Glyoxylate and dicarboxylate metabolism in Saccharomyces cerevisiae S288C
Subsystem of The Consensus Genome-Scale Metabolic Model of Yeast (hongzhonglu/digital_cell_course), a genome-scale metabolic model of Saccharomyces cerevisiae S288C. It holds 8 reactions and 4 genes.

1. catalase, EC 1.11.1.6
   2 hydrogen peroxide → 2 H2O + oxygen  (cytoplasm)
   Genes: CTT1
   Evidence: PMID 3536508
   Note: KEGG ID curated (PR #220)

2. formate dehydrogenase, EC 1.2.1.2
   formate + NAD → CO2 + NADH  (cytoplasm)
   Genes: FDH1

3. oxalate:CoA ligase (AMP-forming), EC 6.-.-.-
   ATP + CoA + Oxalate ⇌ AMP + diphosphate + Oxalyl-CoA  (peroxisome)
   Genes: PCS60
   Note: added after new annotation (PR #142)

4. 2-phosphoglycolate phosphohydrolase, EC 3.1.3.18
   H2O + 2-phosphoglycolate → phosphate + glycolate  (cytoplasm)
   Note: added after the Biolog update (PR #149); rhea:14369;2-phosphoglycolate_P Source

5. Glycolate:NAD+ oxidoreductase, EC 1.1.1.26
   NAD + glycolate ⇌ glyoxylate + H+ + NADH  (cytoplasm)
   Genes: GOR1
   Note: added after new annotation (PR #142)

6. 3-oxalomalate glyoxylate-lyase (oxaloacetate-forming), EC 4.1.3.13
   3-oxalomalate(3-) ⇌ glyoxylate + oxaloacetate  (cytoplasm)
   Note: added after the Biolog update (PR #149); rhea:22032;3-oxalomalate(3-)_C Source

7. seed:rxn00681
   CoA + H+ + 2-hydroxyglutarate ⇌ glyoxylate + H2O + propionyl-CoA  (cytoplasm)
   Note: metabolites observed in metabolomics data (PR #156) | model.S(400,3932) curated (PR #222) | model.S(601,3932) curated (PR #222) | model.S(610,3932) curated (PR #222)

8. malate/beta-methylmalate synthase, EC 2.3.3.-
   glyoxylate + H2O + propionyl-CoA → CoA + H+ + (2R,3S)-3-methylmalate  (cytoplasm)
   Note: metabolites observed in metabolomics data (PR #156)